pyruvate fermentation to isobutanol (engineered) in an organism or community that the file does not name
Subsystem of output_pathwaytools_LF82 (PaulineGHG/aucomana), a genome-scale metabolic model of an organism or community that the file does not name. It holds 3 reactions and 8 genes.

- H+ + 2 pyruvate => (S)-2-acetolactate + CO2 in the cytosol. acetolactate synthase isozyme I, encoded by (LF82_1102) or (LF82_1110) or (LF82_1107) or (LF82_1109) or (LF82_1108) or (LF82_1106).
- (S)-2-acetolactate + NADPH + H+ => (2R)-2,3-dihydroxy-3-methylbutanoate + NADP+ in the cytosol. Ketol-acid reductoisomerase, encoded by LF82_1103.
- (2R)-2,3-dihydroxy-3-methylbutanoate => H2O + 3-methyl-2-oxobutanoate in the cytosol. Dihydroxy-acid dehydratase, encoded by LF82_1104.

Genes: LF82_1103, LF82_1102, LF82_1110, LF82_1107, LF82_1109, LF82_1108, LF82_1106, LF82_1104